AGORA2 Acinetobacter baumannii Naval 2: Benzoate degradation
Organism: Acinetobacter baumannii Naval 2
11 reactions and 18 genes.

1. 2-Oxo-2,5-dihydrofuran-5-acetate delta3-delat2-isomerase, EC 5.3.3.4
   Muconolactone <-> 5-Oxo-4,5-dihydrofuran-2-acetate  (cytosol)
   Genes: ACINNAV2_RS22595
   MetaNetX MNXR3657

2. 3-oxoadipate enol-lactone hydrolase, EC 3.1.1.24
   5-Oxo-4,5-dihydrofuran-2-acetate + Water -> 3-Oxoadipate + proton  (cytosol)
   Genes: ACINNAV2_RS05400 or ACINNAV2_RS05580
   MetaNetX MNXR4008

3. protocatechuate 3,4-dioxygenase, EC 1.13.11.3
   Protocatechuate + O2 -> 3-Carboxy-cis,cis-muconate + 2 proton  (cytosol)
   Genes: ACINNAV2_RS05420 or ACINNAV2_RS05415
   MetaNetX MNXR4119

4. 2-Carboxy-2,5-dihydro-5-oxofuran-2-acetate lyase (decyclizing), EC 5.5.1.2
   2-Carboxy-2,5-dihydro-5-oxofuran-2-acetate <-> 3-Carboxy-cis,cis-muconate + proton  (cytosol)
   Genes: ACINNAV2_RS05395
   MetaNetX MNXR3655

5. 3-oxoadipyl-CoA thiolase, EC 2.3.1.174
   Coenzyme A + 3-Oxoadipyl-CoA -> Acetyl-CoA + Succinyl-CoA  (cytosol)

6. benzoate 1,2-dioxygenase, EC 1.14.12.10
   benzoate + proton + Nicotinamide adenine dinucleotide - reduced + O2 -> cis-1,2-dihydroxycyclohexa-3,5-diene-1-carboxylate + Nicotinamide adenine dinucleotide  (cytosol)
   Genes: (ACINNAV2_RS22140 or ACINNAV2_RS11885) or (ACINNAV2_RS22145 or ACINNAV2_RS11890 or ACINNAV2_RS05530)
   MetaNetX MNXR986

7. 1,2-dihydrodihydroxybenzoate dehydrogenase, EC 1.3.1.25
   cis-1,2-dihydroxycyclohexa-3,5-diene-1-carboxylate + Nicotinamide adenine dinucleotide -> Catechol + Carbon dioxide + proton + Nicotinamide adenine dinucleotide - reduced  (cytosol)
   Genes: ACINNAV2_RS11875
   MetaNetX MNXR989

8. catechol 1,2-dioxygenase, EC 1.13.11.1
   Catechol + O2 -> cis,cis-Muconate + proton  (cytosol)
   Genes: ACINNAV2_RS22600
   MetaNetX MNXR1048

9. muconate cycloisomerase, EC 5.5.1.1
   cis,cis-Muconate + proton <-> mucolactone  (cytosol)
   Genes: ACINNAV2_RS16515 or ACINNAV2_RS22590
   MetaNetX MNXR3656

10. Benzoate 1,2-dioxygenase, NADP, EC 1.14.12.10
   benzoate + proton + Nicotinamide adenine dinucleotide phosphate - reduced + O2 -> cis-1,2-dihydroxycyclohexa-3,5-diene-1-carboxylate + Nicotinamide adenine dinucleotide phosphate  (cytosol)
   Genes: (ACINNAV2_RS11885 or ACINNAV2_RS22140) or (ACINNAV2_RS05530 or ACINNAV2_RS11890 or ACINNAV2_RS22145)
   MetaNetX MNXR16233

11. 4-carboxymuconolactone decarboxylase, EC 4.1.1.44
   2-Carboxy-2,5-dihydro-5-oxofuran-2-acetate + proton -> 5-Oxo-4,5-dihydrofuran-2-acetate + Carbon dioxide  (cytosol)
   Genes: ACINNAV2_RS05410 or ACINNAV2_RS23185 or ACINNAV2_RS10985
   MetaNetX MNXR228